One subsystem of EMBL GEMs Neorickettsia sennetsu str Miyayama, a genome-scale metabolic model of Neorickettsia sennetsu str Miyayama: 3 reactions and 3 genes.
The model file names no subsystems; reactions are grouped by the subsystem or pathway that their identifiers have in BiGG, VMH, KEGG or MetaCyc, so a group may be only a fragment of its pathway.

1. Adenylate kinase (Inorganic triphosphate), EC 2.7.4.3
   AMP + Inorganic triphosphate ⇌ ADP + Diphosphate  (cytosol)
   Genes: WP_011451683.1

2. CTP synthase  NH3, EC 6.3.4.2
   ATP + Ammonium + UTP → ADP + CTP + 2 H+ + Phosphate  (cytosol)
   Genes: WP_049821616.1

3. 5-Methylcytosine aminohydrolase, EC 3.5.4.1
   H+ + H2O + 5-Methylcytosine ⇌ Ammonium + Thymine  (cytosol)
   Genes: WP_011451492.1

Subsystem: Nucleotide Metabolism